One subsystem of blankName (saracardoso/Metabolic_Models), a genome-scale metabolic model of Homo sapiens: 50 reactions and 9 genes.

reaction | equation | compartment | EC | gene rule | PMID
MAR03053 | 12,15,18,21-tetracosatetraenoyl-CoA + 11 CoA + 11 H2O + 11 NAD+ + 7 O2 -> 12 acetyl-CoA + 11 H+ + 7 H2O2 + 11 NADH | peroxisome | - | - | - Closed in the default model.
MAR03054 | (9Z,12Z,15Z,18Z,21Z)-tetracosapentaenoyl-CoA + 11 CoA + 11 H2O + 11 NAD+ + 6 O2 -> 12 acetyl-CoA + 11 H+ + 6 H2O2 + 11 NADH | peroxisome | - | - | - Closed in the default model.
MAR03055 | (9Z,12Z,15Z,18Z)-tetracosatetraenoyl-CoA + 11 CoA + 11 H2O + 11 NAD+ + 11 O2 -> 12 acetyl-CoA + 3 H+ + 11 H2O2 + 11 NADH | peroxisome | - | - | - Closed in the default model.
MAR03057 | hexacosanoyl-CoA + O2 -> (2E)-hexacosenoyl-CoA + H2O2 | peroxisome | 1.3.3.6 | ACOX3 or ACOX1 | 7876265, 17458872
MAR03058 | (2E)-hexacosenoyl-CoA + H2O -> 3-hydroxyhexacosanoyl-CoA | peroxisome | 4.2.1.17 | HADHA and EHHADH and ECI1 and ECI2 | 16385454, 8902629, 9089413
MAR03059 | 3-hydroxyhexacosanoyl-CoA + NAD+ -> 3-oxohexacosanoyl-CoA + H+ + NADH | peroxisome | 1.1.1.35, 1.1.1.211 | ACAA1 and EHHADH and HSD17B4 | 16385454, 8902629, 9089413
MAR03060 | 3-oxohexacosanoyl-CoA + CoA -> acetyl-CoA + tetracosanoyl-CoA | peroxisome | 2.3.1.16 | ACAA1 and MYO5B | 1679347
MAR03062 | O2 + tetracosanoyl-CoA -> (2E)-tetracosenoyl-CoA + H2O2 | peroxisome | 1.3.3.6 | ACOX3 or ACOX1 | -
MAR03063 | (2E)-tetracosenoyl-CoA + H2O -> 3-hydroxytetracosanoyl-CoA | peroxisome | 4.2.1.17 | HADHA and EHHADH and ECI1 and ECI2 | -
MAR03064 | 3-hydroxytetracosanoyl-CoA + NAD+ -> 3-oxotetracosanoyl-CoA + H+ + NADH | peroxisome | 1.1.1.35, 1.1.1.211 | ACAA1 and EHHADH and HSD17B4 | -
MAR03065 | 3-oxotetracosanoyl-CoA + CoA -> acetyl-CoA + docosanoyl-CoA | peroxisome | 2.3.1.16 | ACAA1 and MYO5B | -
MAR03066 | docosanoyl-CoA + O2 -> (2E)-docosenoyl-CoA + H2O2 | peroxisome | 1.3.3.6 | ACOX3 or ACOX1 | -
MAR03067 | (2E)-docosenoyl-CoA + H2O -> 3-hydroxydocosanoyl-CoA | peroxisome | 4.2.1.17 | HADHA and EHHADH and ECI1 and ECI2 | -
MAR03068 | 3-hydroxydocosanoyl-CoA + NAD+ -> 3-oxodocosanoyl-CoA + H+ + NADH | peroxisome | 1.1.1.35, 1.1.1.211 | ACAA1 and EHHADH and HSD17B4 | -
MAR03069 | 3-oxodocosanoyl-CoA + CoA -> acetyl-CoA + eicosanoyl-CoA | peroxisome | 2.3.1.16 | ACAA1 and MYO5B | -
MAR03070 | eicosanoyl-CoA + O2 -> (2E)-eicosenoyl-CoA + H2O2 | peroxisome | 1.3.3.6 | ACOX3 or ACOX1 | -
MAR03071 | (2E)-eicosenoyl-CoA + H2O -> 3-hydroxyeicosanoyl-CoA | peroxisome | 4.2.1.17 | HADHA and EHHADH and ECI1 and ECI2 | -
MAR03072 | 3-hydroxyeicosanoyl-CoA + NAD+ -> 3-oxoeicosanoyl-CoA + H+ + NADH | peroxisome | 1.1.1.35, 1.1.1.211 | ACAA1 and EHHADH and HSD17B4 | -
MAR03073 | 3-oxoeicosanoyl-CoA + CoA -> acetyl-CoA + stearoyl-CoA | peroxisome | 2.3.1.16 | ACAA1 and MYO5B | -
MAR03074 | O2 + stearoyl-CoA -> (2E)-octadecenoyl-CoA + H2O2 | peroxisome | 1.3.3.6 | ACOX3 or ACOX1 | -
MAR03075 | (2E)-octadecenoyl-CoA + H2O -> 3-hydroxyoctadecanoyl-CoA | peroxisome | 4.2.1.17 | HADHA and EHHADH and ECI1 and ECI2 | -
MAR03076 | 3-hydroxyoctadecanoyl-CoA + NAD+ -> 3-oxooctadecanoyl-CoA + H+ + NADH | peroxisome | 1.1.1.35, 1.1.1.211 | ACAA1 and EHHADH and HSD17B4 | -
MAR03077 | 3-oxooctadecanoyl-CoA + CoA -> acetyl-CoA + palmitoyl-CoA | peroxisome | 2.3.1.16 | ACAA1 and MYO5B | -
MAR03078 | O2 + palmitoyl-CoA -> (2E)-hexadecenoyl-CoA + H2O2 | peroxisome | 1.3.3.6 | ACOX3 or ACOX1 | 17603022, 6240978, 7876265 Closed in the default model.
MAR03079 | (2E)-hexadecenoyl-CoA + H2O -> (S)-3-hydroxyhexadecanoyl-CoA | peroxisome | 4.2.1.17 | HADHA and EHHADH and ECI1 and ECI2 | 8012501, 8188243
MAR03080 | (S)-3-hydroxyhexadecanoyl-CoA + NAD+ -> 3-oxopalmitoyl-CoA + H+ + NADH | peroxisome | 1.1.1.35, 1.1.1.211 | ACAA1 and EHHADH and HSD17B4 | 10231530, 10329704, 1550553, 1651711, 7150615, 8188243, 8687463, 9553139
MAR03081 | 3-oxopalmitoyl-CoA + CoA -> acetyl-CoA + myristoyl-CoA | peroxisome | 2.3.1.16 | ACAA1 and MYO5B | 10706581, 1121274, 1679347, 3194209, 6378901, 8241273
MAR03082 | myristoyl-CoA + O2 -> (2E)-tetradecenoyl-CoA + H2O2 | peroxisome | 1.3.3.6 | ACOX3 or ACOX1 | 17603022, 6240978, 7876265
MAR03083 | (2E)-tetradecenoyl-CoA + H2O -> (S)-3-hydroxytetradecanoyl-CoA | peroxisome | 4.2.1.17 | HADHA and EHHADH and ECI1 and ECI2 | 8012501, 8188243
MAR03084 | (S)-3-hydroxytetradecanoyl-CoA + NAD+ -> 3-oxotetradecanoyl-CoA + H+ + NADH | peroxisome | 1.1.1.35, 1.1.1.211 | ACAA1 and EHHADH and HSD17B4 | 10231530, 10329704, 1550553, 1651711, 7150615, 8188243, 8687463, 9553139
MAR03085 | 3-oxotetradecanoyl-CoA + CoA -> acetyl-CoA + lauroyl-CoA | peroxisome | 2.3.1.16 | ACAA1 and MYO5B | 1121274, 1679347, 3194209, 6378901, 8241273
MAR03086 | lauroyl-CoA + O2 -> (2E)-dodecenoyl-CoA + H2O2 | peroxisome | 1.3.3.6 | ACOX3 or ACOX1 | 17603022, 6240978, 7876265 Closed in the default model.
MAR03087 | (2E)-dodecenoyl-CoA + H2O -> (S)-3-hydroxydodecanoyl-CoA | peroxisome | 4.2.1.17 | HADHA and EHHADH and ECI1 and ECI2 | 8012501, 8188243
MAR03088 | (S)-3-hydroxydodecanoyl-CoA + NAD+ -> 3-oxododecanoyl-CoA + H+ + NADH | peroxisome | 1.1.1.35, 1.1.1.211 | ACAA1 and EHHADH and HSD17B4 | 10231530, 10329704, 1550553, 1651711, 7150615, 8188243, 8687463, 9553139
MAR03089 | 3-oxododecanoyl-CoA + CoA -> acetyl-CoA + decanoyl-CoA | peroxisome | 2.3.1.16 | ACAA1 and MYO5B | 1121274, 1679347, 3194209, 6378901, 8241273
MAR03090 | decanoyl-CoA + O2 -> (2E)-decenoyl-CoA + H2O2 | peroxisome | 1.3.3.6 | ACOX3 or ACOX1 | 17603022, 6240978, 7876265 Closed in the default model.
MAR03091 | (2E)-decenoyl-CoA + H2O -> (S)-hydroxydecanoyl-CoA | peroxisome | 4.2.1.17 | HADHA and EHHADH and ECI1 and ECI2 | 8012501, 8188243
MAR03092 | (S)-hydroxydecanoyl-CoA + NAD+ -> 3-oxodecanoyl-CoA + H+ + NADH | peroxisome | 1.1.1.35, 1.1.1.211 | ACAA1 and EHHADH and HSD17B4 | 10231530, 10329704, 1550553, 1651711, 7150615, 8188243, 8687463, 9553139
MAR03093 | 3-oxodecanoyl-CoA + CoA -> acetyl-CoA + octanoyl-CoA | peroxisome | 2.3.1.16 | ACAA1 and MYO5B | 1121274, 1679347, 3194209, 6378901, 8241273
MAR03094 | O2 + octanoyl-CoA -> (2E)-octenoyl-CoA + H2O2 | peroxisome | 1.3.3.6 | ACOX3 or ACOX1 | 13295225, 3597357
MAR03095 | (2E)-octenoyl-CoA + H2O -> (S)-hydroxyoctanoyl-CoA | peroxisome | 4.2.1.17 | HADHA and EHHADH and ECI1 and ECI2 | 8012501, 8188243, 13295248
MAR03096 | (S)-hydroxyoctanoyl-CoA + NAD+ -> 3-oxooctanoyl-CoA + H+ + NADH | peroxisome | 1.1.1.35, 1.1.1.211 | ACAA1 and EHHADH and HSD17B4 | 10231530, 10329704, 1550553, 1651711, 7150615, 8188243, 8687463, 9553139, 8687463
MAR03097 | 3-oxooctanoyl-CoA + CoA -> acetyl-CoA + hexanoyl-CoA | peroxisome | 2.3.1.16 | ACAA1 and MYO5B | 1121274, 1679347, 3194209, 6378901, 8241273, 1550553
MAR03098 | hexanoyl-CoA + O2 -> (2E)-hexenoyl-CoA + H2O2 | peroxisome | 1.3.3.6 | ACOX3 or ACOX1 | 13295225, 3597357
MAR03099 | (2E)-hexenoyl-CoA + H2O -> (S)-hydroxyhexanoyl-CoA | peroxisome | 4.2.1.17 | HADHA and EHHADH and ECI1 and ECI2 | 8012501, 8188243
MAR03100 | (S)-hydroxyhexanoyl-CoA + NAD+ -> 3-oxohexanoyl-CoA + H+ + NADH | peroxisome | 1.1.1.35, 1.1.1.211 | ACAA1 and EHHADH and HSD17B4 | 10231530, 10329704, 1550553, 1651711, 7150615, 8188243, 8687463, 9553139, 8687463
MAR03101 | 3-oxohexanoyl-CoA + CoA -> acetyl-CoA + butyryl-CoA | peroxisome | 2.3.1.16 | ACAA1 and MYO5B | 10806397, 1121274, 1679347, 1735445, 1979337, 2048733, 3194209, 6378901, 8241273, 1550553
MAR03102 | butyryl-CoA + O2 -> crotonyl-CoA + H2O2 | peroxisome | 1.3.3.6 | ACOX3 or ACOX1 | 13295225, 3597357
MAR03103 | crotonyl-CoA + H2O -> (S)-3-hydroxybutyryl-CoA | peroxisome | 4.2.1.17 | HADHA and EHHADH and ECI1 and ECI2 | 1735445, 8012501, 8188243, 13295248
MAR03104 | (S)-3-hydroxybutyryl-CoA + NAD+ -> acetoacetyl-CoA + H+ + NADH | peroxisome | 1.1.1.35, 1.1.1.211 | ACAA1 and EHHADH and HSD17B4 | 10231530, 10329704, 1651711, 1735445, 6773478, 7150615, 8188243, 8687463, 9553139, 8687463, 10231530

Genes: ACOX3, ACOX1, HADHA, EHHADH, ECI1, ECI2, ACAA1, HSD17B4, MYO5B

Subsystem: Beta oxidation of even-chain fatty acids (peroxisomal)